Lactobacillus plantarum CMPG5300 (Tjmoutinho/Lactobacillus): Phenylalanine metabolism
Organism: Lactiplantibacillus plantarum CMPG5300
3 reactions and 4 genes.
The model file names no subsystems; reactions are grouped by the subsystem or pathway that their identifiers have in BiGG, VMH, KEGG or MetaCyc, so a group may be only a fragment of its pathway.

- H2O + H+ + 2-Phenylacetamide <=> NH3 + PACT in the cytosol. 2-phenylacetamide amidohydrolase (EC 3.5.1.4), encoded by 1304889_._3_._peg_._388.
- NAD + CoA + Acetaldehyde <=> NADH + Acetyl-CoA + H+ in the cytosol. acetaldehyde:NAD+ oxidoreductase (CoA-acetylating) (EC 1.2.1.10), encoded by 1304889_._3_._peg_._297 or 1304889_._3_._peg_._3153.
- 2-Oxoglutarate + L-Phenylalanine <=> L-Glutamate + Phenylpyruvate in the cytosol. L-Phenylalanine:2-oxoglutarate aminotransferase (EC 2.6.1.1, 2.6.1.5, 2.6.1.57), encoded by 1304889_._3_._peg_._2208.

Genes: 1304889_._3_._peg_._388, 1304889_._3_._peg_._297, 1304889_._3_._peg_._3153, 1304889_._3_._peg_._2208